# Cardiolipin Biosynthesis CL(18:1(9Z)/18:1(9Z)/18:1(9Z)/18:1(11Z)) (PW007898)

Organism: Saccharomyces cerevisiae S288C
Source: YMDB

## Proteins
Probable 1-acyl-sn-glycerol-3-phosphate acyltransferase (SLC1, YDL052C, P33333); Glycerol-3-phosphate O-acyltransferase 1 (GPT1, YBL011W, P32784); Glycerol-3-phosphate O-acyltransferase 2 (GPT2, YKR067W, P36148); Lysophospholipid acyltransferase (ALE1, YOR175C, Q08548); CDP-diacylglycerol--glycerol-3-phosphate 3-phosphatidyltransferase (PGS1, YCL004W, P25578); Phosphatidate cytidylyltransferase (CDS1, YBR029C, P38221); Cardiolipin synthase (CRD1, YDL142C, Q07560); Lipase 5 (TGL5, YOR081C, Q12043); Lipase 4 (TGL4, YKR089C, P36165); Phosphatidylglycerophosphatase GEP4, mitochondrial (GEP4, YHR100C, P38812); Taz1p (N1NWI7); Cld1p (N1P9W4); Mitochondrial distribution and morphology protein 35 (MDM35, YKL053C-A, O60200); Mitochondrial distribution and morphology protein 10 (MDM10, YAL010C, P18409); Maintenance of mitochondrial morphology protein 1 (MMM1, YLL006W, P41800); Mitochondrial distribution and morphology protein 34 (MDM34, YGL219C, P53083); Phosphatidate cytidylyltransferase, mitochondrial (TAM41, YGR046W, P53230); Protein UPS1, mitochondrial (UPS1, YLR193C, Q05776); Lysophosphatidic acid:oleoyl-CoA acyltransferase 1 (LOA1, YPR139C, Q06508); Mitochondrial distribution and morphology protein 12 (MDM12, YOL009C, Q92328)

## Metabolites
Coenzyme A; Glycerol 3-phosphate; Pyrophosphate; LPA(16:0/0:0); Cytidine triphosphate; Palmityl-CoA; Dihydroxyacetone phosphate; Cytidine monophosphate; NADPH; NADP; hexadec-2-enoyl-CoA; palmitoyl-CoA; hydron; water; phosphate; PA(16:0/16:1(9Z)); PA(18:1(9Z)/18:1(9Z)); PG(18:1(9Z)/18:1(9Z)); CL(18:1(9Z)/18:1(9Z)/18:1(9Z)/18:1(11Z)); 1-MLCL(0:0/16:0/16:0/16:0); 2-MLCL(16:0/16:0/16:0/0:0); CDP-DG(18:1(9Z)/18:1(11Z)); CDP-DG(18:1(9Z)/18:1(9Z)); PGP(18:1(9Z)/18:1(9Z)); Glycerone phosphate

## Reactions of these enzymes among the pathway's metabolites
1. PA(18:1(9Z)/18:1(9Z)) + Hydrogen Ion + Cytidine triphosphate => Pyrophosphate + CDP-DG(18:1(9Z)/18:1(9Z)); enzyme: Phosphatidate cytidylyltransferase (CDS1), Phosphatidate cytidylyltransferase, mitochondrial (TAM41)
2. CDP-DG(18:1(9Z)/18:1(9Z)) + Glycerol 3-phosphate => PGP(18:1(9Z)/18:1(9Z)) + Hydrogen Ion + Cytidine monophosphate; enzyme: CDP-diacylglycerol--glycerol-3-phosphate 3-phosphatidyltransferase (PGS1)
3. PGP(18:1(9Z)/18:1(9Z)) + Water => Phosphate + PG(18:1(9Z)/18:1(9Z)); enzyme: Phosphatidylglycerophosphatase GEP4, mitochondrial (GEP4)
4. PG(18:1(9Z)/18:1(9Z)) + CDP-DG(18:1(9Z)/18:1(11Z)) => Cytidine monophosphate + Hydrogen Ion + CL(18:1(9Z)/18:1(9Z)/18:1(9Z)/18:1(11Z)); enzyme: Cardiolipin synthase (CRD1)
5. CL(18:1(9Z)/18:1(9Z)/18:1(9Z)/18:1(11Z)) => 1-MLCL(0:0/16:0/16:0/16:0); enzyme: Cld1p (N1P9W4)
6. 2-MLCL(16:0/16:0/16:0/0:0) => CL(18:1(9Z)/18:1(9Z)/18:1(9Z)/18:1(11Z)); enzyme: Taz1p (N1NWI7)